Geraniol degradation in Bacillus anthracis (strain CDC 684 / NRRL 3495)
Subsystem of Path2Models BMID000000141560, a genome-scale metabolic model of Bacillus anthracis (strain CDC 684 / NRRL 3495). It holds 5 reactions and 6 genes.
The model assigns no subsystems; reactions are grouped by the KEGG pathway of their KEGG reaction, so a group may be only a fragment of its pathway. Arrows are two-way because the pipeline did not curate directions.

1. 3-methylcrotonyl-CoA:acetyl-CoA C-acyltransferase (MNXR17834_i), EC 2.3.1.16
   CoA + 5-methyl-3-oxo-4-hexenoyl-CoA <=> acetyl-CoA(4-) + 3-methylbut-2-enoyl-CoA  (intracellular)
   Genes: BAMEG_5302

2. 7-methyl-3-oxo-6-octenoyl-CoA:acetyl-CoA C-acyltransferase (MNXR60653_i), EC 2.3.1.-, 2.3.1.16
   CoA + 7-methyl-3-oxooct-6-enoyl-CoA OK <=> acetyl-CoA(4-) + 5-methylhex-4-enoyl-CoA  (intracellular)
   Genes: BAMEG_5302

3. R08092 (MNXR60654_i), EC 1.3.99.-
   FADH2 + (2E)-5-methylhexa-2,4-dienoyl-CoA <=> 5-methylhex-4-enoyl-CoA + FAD  (intracellular)
   Genes: BAMEG_2248 or BAMEG_5630 or BAMEG_5631

4. R08097 (MNXR60655_i), EC 2.8.3.-
   H2O + cis-geranoyl-CoA(4-) <=> H(+) + CoA + geranate  (intracellular)
   Genes: BAMEG_2730

5. 3-hydroxy-3-(4-methylpent-3-en-1-yl)glutaryl-CoA acetate-lyase (7-methyl-3-oxooct-6-enoyl-CoA-forming) (MNXR56735_i), EC 4.1.3.26, 4.1.3.4
   4 H(+) + acetate + 7-methyl-3-oxooct-6-enoyl-CoA OK <=> 4 H(+) + 3-hydroxy-3-(4-methylpent-3-en-1-yl)glutaryl-CoA(5-)  (intracellular)
   Genes: BAMEG_2050

Genes: BAMEG_5302, BAMEG_2248, BAMEG_5630, BAMEG_5631, BAMEG_2730, BAMEG_2050